One subsystem of Generated from BioCyc Pathway/Genome Database (AgileBioFoundry/synelcyc), a genome-scale metabolic model of an organism or community that the file does not name: 4 reactions and 3 genes.

1. RXN-17066
   1,4-dihydroxy-2-naphthoate + an oxidized electron acceptor => 1,4-dioxo-2-naphthoate + a reduced electron acceptor  (CCO-CYTOSOL)

2. RXN-7568
   1,4-dioxo-2-naphthoate + phytyl diphosphate + H+ => demethylphylloquinone + diphosphate + CO2  (CCO-CYTOSOL)
   Genes: SYNPCC7942_1366

3. DT-diaphorase, EC 1.6.5.-
   demethylphylloquinone + NADPH + H+ => demethylphylloquinol + NADP+  (CCO-CYTOSOL)
   Genes: SYNPCC7942_2508

4. RXN-7569, EC 2.1.1.163
   S-adenosyl-L-methionine + demethylphylloquinol => phylloquinol + S-adenosyl-L-homocysteine + H+  (CCO-CYTOSOL)
   Genes: SYNPCC7942_1099

Genes: SYNPCC7942_1099, SYNPCC7942_1366, SYNPCC7942_2508

Subsystem: PWY-5027, PWY-5863